Pathway: Glutathione metabolism - Chlamydia psittaci 01DC11
KEGG pathway chs00480
Organism: Chlamydia psittaci 01DC11 (Prokaryotes > Bacteria > Chlamydiota > Chlamydia)
The steps and any description are KEGG's general ones. This genome's genes are matched to them by orthology.
Class: Metabolism > Metabolism of other amino acids

[Reactions]
* Cys-Gly => Glycine + L-Cysteine. Cys-Gly + H2O <=> L-Cysteine + Glycine (R00899, EC 3.4.11.1). Catalysed by leucyl aminopeptidase: CPS0A_0452.
* R-S-Cysteinylglycine => S-Substituted L-cysteine + Glycine. R-S-Cysteinylglycine + H2O <=> S-Substituted L-cysteine + Glycine (R04951, EC 3.4.11.1). Catalysed by leucyl aminopeptidase: CPS0A_0452.
* NADP+ => NADPH. 6-Phospho-D-gluconate + NADP+ <=> D-Ribulose 5-phosphate + CO2 + NADPH + H+ (R01528, EC 1.1.1.44). Catalysed by 6-phosphogluconate dehydrogenase: gnd (CPS0A_0478).
* NADP+ => NADPH. beta-D-Glucose 6-phosphate + NADP+ <=> D-Glucono-1,5-lactone 6-phosphate + NADPH + H+ (R02736, EC 1.1.1.363, 1.1.1.49). Catalysed by glucose-6-phosphate 1-dehydrogenase: zwf (CPS0A_0591).
